Carbon fixation pathways in prokaryotes in Staphylococcus aureus (strain Mu3 / ATCC 700698)
Subsystem of Path2Models BMID000000141219, a genome-scale metabolic model of Staphylococcus aureus (strain Mu3 / ATCC 700698). It holds 23 reactions and 41 genes.
The model assigns no subsystems; reactions are grouped by the KEGG pathway of their KEGG reaction, so a group may be only a fragment of its pathway. Arrows are two-way because the pipeline did not curate directions.

1. Succinate:CoA ligase (ADP-forming), EC 6.2.1.4, 6.2.1.5
   ADP + phosphate + succinyl-CoA(5-) <-> CoA + succinate(2-) + ATP  (intracellular)
   Genes: SAHV_1235 or SAHV_1236

2. Succinate:(acceptor) oxidoreductase, EC 1.3.5.1, 1.3.99.1
   H(+) + succinate(2-) + FAD <-> H(+) + FADH2 + fumarate(2-)  (intracellular)
   Genes: SAHV_1138 or SAHV_1139 or SAHV_1140

3. (S)-malate hydro-lyase (fumarate-forming), EC 4.2.1.2
   H2O + fumarate(2-) <-> (S)-malate  (intracellular)
   Genes: SAHV_1836

4. succinyl-CoA:malate CoA-transferase, EC 2.8.3.-
   succinyl-CoA(5-) + (S)-malate <-> (S)-malyl-CoA + succinate(2-)  (intracellular)
   Genes: SAHV_1235 or SAHV_1236

5. isocitrate hydro-lyase (cis-aconitate-forming), EC 4.2.1.3
   H2O + cis-aconitate(3-) <-> isocitrate(3-)  (intracellular)
   Genes: SAHV_1338

6. Isocitrate:NADP+ oxidoreductase (decarboxylating), EC 1.1.1.42
   CO(2) + 2-oxoglutarate + NADPH <-> NADP(+) + isocitrate(3-)  (intracellular)
   Genes: SAHV_1680

7. 5,10-methylenetetrahydrofolate:NADP+ oxidoreductase, EC 1.5.1.5
   (6R)-5,10-methylenetetrahydrofolate + NADP(+) <-> (6R)-5,10-methenyltetrahydrofolate + NADPH  (intracellular)
   Genes: SAHV_1055

8. 5,10-Methenyltetrahydrofolate 5-hydrolase (decyclizing), EC 3.5.4.9, 6.3.4.3
   H2O + (6R)-5,10-methenyltetrahydrofolate <-> H(+) + 10-formyltetrahydrofolate(2-)  (intracellular)
   Genes: SAHV_1055

9. Formate:tetrahydrofolate ligase (ADP-forming), EC 3.5.4.9, 6.3.4.3
   ATP + formate + (6S)-5,6,7,8-tetrahydrofolate <-> 10-formyltetrahydrofolate(2-) + ADP + phosphate  (intracellular)
   Genes: SAHV_1718 or SAHV_1064 or SAHV_1065

10. formate:NADP+ oxidoreductase, EC 1.2.1.2, 1.2.1.43
   formate + NADP(+) <-> CO(2) + NADPH  (intracellular)
   Genes: SAHV_0176 or SAHV_2293

11. 2-oxoglutarate:ferredoxin oxidoreductase (decarboxylating), EC 1.2.7.3
   2 H(+) + CO(2) + 2 reduced ferredoxin + succinyl-CoA(5-) <-> CoA + 2 oxidized ferredoxin + 2-oxoglutarate  (intracellular)
   Genes: SAHV_1279 or SAHV_1280 or SAHV_1088 or SAHV_1400 or SAHV_1401 or SAHV_1506

12. pyruvate:ferredoxin 2-oxidoreductase (CoA-acetylating), EC 1.2.7.-, 1.2.7.1
   H(+) + CO(2) + reduced ferredoxin + acetyl-CoA(4-) <-> CoA + oxidized ferredoxin + pyruvate  (intracellular)
   Genes: SAHV_0225 or SAHV_1085 or SAHV_1086 or SAHV_1087 or SAHV_1088 or SAHV_1506

13. Pyruvate:carbon-dioxide ligase (ADP-forming), EC 6.4.1.1
   pyruvate + ATP + bicarbonate <-> H(+) + oxaloacetate + ADP + phosphate  (intracellular)
   Genes: SAHV_1106

14. acetyl-CoA:oxaloacetate C-acetyltransferase [(pro-S)-carboxymethyl-forming, ADP-phosphorylating], EC 2.3.3.8, 4.1.3.6
   CoA + citrate + ATP <-> acetyl-CoA(4-) + oxaloacetate + ADP + phosphate  (intracellular)
   Genes: SAHV_1681

15. Acetate:CoA ligase (AMP-forming), EC 6.2.1.1
   diphosphate(3-) + AMP + acetyl-CoA(4-) <-> CoA + acetate + ATP  (intracellular)
   Genes: SAHV_1719 or SAHV_2593

16. ATP:acetate phosphotransferase, EC 2.7.2.1, 2.7.2.15
   acetyl phosphate(2-) + ADP <-> acetate + ATP  (intracellular)
   Genes: SAHV_1697

17. Acetyl-CoA:acetyl-CoA C-acetyltransferase, EC 2.3.1.16, 2.3.1.9
   CoA + acetoacetyl-CoA(4-) <-> 2 acetyl-CoA(4-)  (intracellular)
   Genes: SAHV_0351 or SAHV_0574

18. acetyl-CoA:phosphate acetyltransferase, EC 2.3.1.8
   CoA + acetyl phosphate(2-) <-> acetyl-CoA(4-) + phosphate  (intracellular)
   Genes: SAHV_0586

19. Acetyl-CoA:carbon-dioxide ligase (ADP-forming), EC 6.4.1.2
   H(+) + malonyl-CoA(5-) + ADP + phosphate <-> acetyl-CoA(4-) + ATP + bicarbonate  (intracellular)
   Genes: SAHV_1514 or SAHV_1515 or SAHV_1593 or SAHV_1594 or SAHV_1686 or SAHV_1687

20. phosphate:oxaloacetate carboxy-lyase (adding phosphate;phosphoenolpyruvate-forming), EC 4.1.1.31
   H(+) + oxaloacetate + phosphate <-> CO(2) + H2O + phosphoenolpyruvate  (intracellular)
   Genes: SAHV_1776

21. ATP:pyruvate,water phosphotransferase, EC 2.7.9.2
   H2O + pyruvate + ATP <-> 2 H(+) + AMP + phosphoenolpyruvate + phosphate  (intracellular)
   Genes: SAHV_1683

22. citrate hydro-lyase (cis-aconitate-forming), EC 4.2.1.3, 4.2.1.4
   H2O + cis-aconitate(3-) <-> citrate  (intracellular)
   Genes: SAHV_1338

23. (S)-3-Hydroxybutanoyl-CoA:NAD+ oxidoreductase, EC 1.1.1.157, 1.1.1.211, 1.1.1.35
   H(+) + NADH(2-) + acetoacetyl-CoA(4-) <-> (S)-3-hydroxybutanoyl-CoA(4-) + NAD(+)  (intracellular)
   Genes: SAHV_0231